Biosynthesis of secondary metabolites - Streptomyces rectiverticillatus (part 1 of 3)
KEGG pathway srk01110
Organism: Streptomyces rectiverticillatus (Prokaryotes > Bacteria > Actinomycetota > Streptomyces)
Derived from the reference map by orthology, which does not show that the pathway is active here.
Class: Pathway map

## Undecylprodigiosin biosynthesis, L-proline => undecylprodigiosin (module M00838, complete in this genome)
(1) L-Proline <=> L-Prolyl-[pcp]. L-Proline + Peptidyl-carrier protein + ATP <=> L-Prolyl-[pcp] + AMP + Diphosphate (R06746, EC 6.2.1.53). Catalysed by L-proline---[L-prolyl-carrier protein] ligase: FGW37_26810; peptidyl carrier protein: FGW37_26820.
(2) L-Prolyl-[pcp] <=> Pyrrole-2-carbonyl-[pcp]. L-Prolyl-[pcp] + 2 Electron-transferring flavoprotein <=> Pyrrole-2-carbonyl-[pcp] + 2 Reduced electron-transferring flavoprotein (R06747, EC 1.3.8.14). Catalysed by L-prolyl-PCP dehydrogenase: FGW37_26865.
(3) Pyrrole-2-carbonyl-[pcp] <=> Pyrrolyl-2-carboxyl-S-[acyl-carrier protein]. Pyrrole-2-carbonyl-[pcp] + Acyl-carrier protein <=> Pyrrolyl-2-carboxyl-S-[acyl-carrier protein] + Peptidyl-carrier protein (R11665, EC 2.3.1.-). Catalysed by beta-ketoacyl ACP synthase: FGW37_26870.
(4) Pyrrolyl-2-carboxyl-S-[acyl-carrier protein] <=> 4-Hydroxy-2,2'-bipyrrole-5-methanol. Pyrrolyl-2-carboxyl-S-[acyl-carrier protein] + Malonyl-CoA + L-Serine <=> 4-Hydroxy-2,2'-bipyrrole-5-methanol + CoA + Acyl-carrier protein + 2 CO2 + H2O (R11667). Catalysed by 4-hydroxy-2,2'-bipyrrole-5-methanol synthase: FGW37_26815.
(5) 4-Hydroxy-2,2'-bipyrrole-5-methanol <=> 4-Hydroxy-2,2'-bipyrrole-5-carbaldehyde. 4-Hydroxy-2,2'-bipyrrole-5-methanol + NADP+ <=> 4-Hydroxy-2,2'-bipyrrole-5-carbaldehyde + NADPH + H+ (R11668). Catalysed by 4-hydroxy-2,2'-bipyrrole-5-methanol dehydrogenase: FGW37_26850. Alternatively: 4-Hydroxy-2,2'-bipyrrole-5-methanol + NAD+ <=> 4-Hydroxy-2,2'-bipyrrole-5-carbaldehyde + NADH + H+ (R11669). Catalysed by 4-hydroxy-2,2'-bipyrrole-5-methanol dehydrogenase: FGW37_26850.
(6) 4-Hydroxy-2,2'-bipyrrole-5-carbaldehyde <=> 4-Methoxy-2,2'-bipyrrole-5-carbaldehyde. 4-Hydroxy-2,2'-bipyrrole-5-carbaldehyde + S-Adenosyl-L-methionine <=> 4-Methoxy-2,2'-bipyrrole-5-carbaldehyde + S-Adenosyl-L-homocysteine (R11670, EC 2.1.1.-). Catalysed by 4-hydroxy-2,2'-bipyrrole-5-carbaldehyde O-methyltransferase: FGW37_26785.
(7) New starting compound: Dodecanoyl-[acyl-carrier protein] <=> Dodecanoic acid. Dodecanoyl-[acyl-carrier protein] + H2O <=> Acyl-carrier protein + Dodecanoic acid (R04014, EC 3.1.2.14, 3.1.2.21). Catalysed by thioesterase: FGW37_26790.
(8) Dodecanoic acid <=> 4-Keto-2-undecylpyrroline. Dodecanoic acid + Malonyl-CoA + Glycine <=> 4-Keto-2-undecylpyrroline + 2 H2O + 2 CO2 + CoA (R11664). Catalysed by polyketide synthase: FGW37_26800.
(9) 4-Keto-2-undecylpyrroline <=> 2-Undecylpyrrole. 4-Keto-2-undecylpyrroline + NADPH + H+ <=> 2-Undecylpyrrole + NADP+ + H2O (R11663). Catalysed by oxidoreductase: FGW37_26795. Alternatively: 4-Keto-2-undecylpyrroline + NADH + H+ <=> 2-Undecylpyrrole + NAD+ + H2O (R11666). Catalysed by oxidoreductase: FGW37_26795.
(10) 4-Methoxy-2,2'-bipyrrole-5-carbaldehyde + 2-Undecylpyrrole <=> Undecylprodigiosin. 4-Methoxy-2,2'-bipyrrole-5-carbaldehyde + 2-Undecylpyrrole + ATP <=> Undecylprodigiosin + ADP + Orthophosphate (R11673). Catalysed by prodigiosin/undecylprodigiosin synthetase: FGW37_26780.

## Valine/isoleucine biosynthesis, pyruvate => valine / 2-oxobutanoate => isoleucine (module M00019, complete in this genome)
(1) Pyruvate <=> (S)-2-Acetolactate. (S)-2-Acetolactate + CO2 <=> 2 Pyruvate (R00226, EC 2.2.1.6). Catalysed by acetolactate synthase I/II/III large subunit: FGW37_23230; acetolactate synthase I/III small subunit: ilvN (FGW37_23235).
(2) (S)-2-Acetolactate <=> 3-Hydroxy-3-methyl-2-oxobutanoic acid (R05071, EC 1.1.1.86). Catalysed by ketol-acid reductoisomerase: ilvC (FGW37_23240).
(3) 3-Hydroxy-3-methyl-2-oxobutanoic acid <=> (R)-2,3-Dihydroxy-3-methylbutanoate. (R)-2,3-Dihydroxy-3-methylbutanoate + NADP+ <=> 3-Hydroxy-3-methyl-2-oxobutanoic acid + NADPH + H+ (R04440, EC 1.1.1.86). Catalysed by ketol-acid reductoisomerase: ilvC.
  Alternative to steps 2-3: (S)-2-Acetolactate => (R)-2,3-Dihydroxy-3-methylbutanoate. (R)-2,3-Dihydroxy-3-methylbutanoate + NADP+ <=> (S)-2-Acetolactate + NADPH + H+ (R04439, EC 1.1.1.86). Catalysed by ketol-acid reductoisomerase: ilvC.
(4) (R)-2,3-Dihydroxy-3-methylbutanoate <=> 3-Methyl-2-oxobutanoic acid. (R)-2,3-Dihydroxy-3-methylbutanoate <=> 3-Methyl-2-oxobutanoic acid + H2O (R04441, EC 4.2.1.9). Catalysed by dihydroxy-acid dehydratase: ilvD (FGW37_18610).
(5) 3-Methyl-2-oxobutanoic acid <=> L-Valine. L-Valine + 2-Oxoglutarate <=> 3-Methyl-2-oxobutanoic acid + L-Glutamate (R01214, EC 2.6.1.42). Catalysed by branched-chain amino acid aminotransferase: FGW37_06235, FGW37_23320.
(6) New starting compound: 2-Oxobutanoate <=> (S)-2-Aceto-2-hydroxybutanoate. Pyruvate + 2-Oxobutanoate <=> (S)-2-Aceto-2-hydroxybutanoate + CO2 (R08648, EC 2.2.1.6). Catalysed by acetolactate synthase I/II/III large subunit: FGW37_23230; acetolactate synthase I/III small subunit: ilvN.
(7) (S)-2-Aceto-2-hydroxybutanoate <=> (R)-3-Hydroxy-3-methyl-2-oxopentanoate (R05069, EC 1.1.1.86). Catalysed by ketol-acid reductoisomerase: ilvC.
(8) (R)-3-Hydroxy-3-methyl-2-oxopentanoate <=> (R)-2,3-Dihydroxy-3-methylpentanoate. (R)-2,3-Dihydroxy-3-methylpentanoate + NADP+ <=> (R)-3-Hydroxy-3-methyl-2-oxopentanoate + NADPH + H+ (R05068, EC 1.1.1.86). Catalysed by ketol-acid reductoisomerase: ilvC.
(9) (R)-2,3-Dihydroxy-3-methylpentanoate <=> (S)-3-Methyl-2-oxopentanoic acid. (R)-2,3-Dihydroxy-3-methylpentanoate <=> (S)-3-Methyl-2-oxopentanoic acid + H2O (R05070, EC 4.2.1.9). Catalysed by dihydroxy-acid dehydratase: ilvD.
(10) (S)-3-Methyl-2-oxopentanoic acid <=> L-Isoleucine. L-Isoleucine + 2-Oxoglutarate <=> (S)-3-Methyl-2-oxopentanoic acid + L-Glutamate (R02199, EC 2.6.1.42). Catalysed by branched-chain amino acid aminotransferase: FGW37_06235, FGW37_23320.

## Histidine biosynthesis, PRPP => histidine (module M00026, complete in this genome)
(1) 5-Phospho-alpha-D-ribose 1-diphosphate <=> 1-(5-Phospho-D-ribosyl)-ATP. 1-(5-Phospho-D-ribosyl)-ATP + Diphosphate <=> ATP + 5-Phospho-alpha-D-ribose 1-diphosphate (R01071, EC 2.4.2.17). Catalysed by ATP phosphoribosyltransferase: FGW37_05730.
(2) 1-(5-Phospho-D-ribosyl)-ATP <=> Phosphoribosyl-AMP. 1-(5-Phospho-D-ribosyl)-ATP + H2O <=> Phosphoribosyl-AMP + Diphosphate (R04035, EC 3.6.1.31). Catalysed by phosphoribosyl-ATP pyrophosphohydrolase: FGW37_05725.
(3) Phosphoribosyl-AMP <=> 5-(5-Phospho-D-ribosylaminoformimino)-1-(5-phosphoribosyl)-imidazole-4-carboxamide. Phosphoribosyl-AMP + H2O <=> 5-(5-Phospho-D-ribosylaminoformimino)-1-(5-phosphoribosyl)-imidazole-4-carboxamide (R04037, EC 3.5.4.19). Catalysed by phosphoribosyl-AMP cyclohydrolase: hisI (FGW37_08540).
(4) 5-(5-Phospho-D-ribosylaminoformimino)-1-(5-phosphoribosyl)-imidazole-4-carboxamide <=> N-(5'-Phospho-D-1'-ribulosylformimino)-5-amino-1-(5''-phospho-D-ribosyl)-4-imidazolecarboxamide (R04640, EC 5.3.1.16). Catalysed by phosphoribosyl isomerase A: priA (FGW37_08570).
(5) N-(5'-Phospho-D-1'-ribulosylformimino)-5-amino-1-(5''-phospho-D-ribosyl)-4-imidazolecarboxamide <=> D-erythro-1-(Imidazol-4-yl)glycerol 3-phosphate. N-(5'-Phospho-D-1'-ribulosylformimino)-5-amino-1-(5''-phospho-D-ribosyl)-4-imidazolecarboxamide + L-Glutamine <=> D-erythro-1-(Imidazol-4-yl)glycerol 3-phosphate + 1-(5'-Phosphoribosyl)-5-amino-4-imidazolecarboxamide + L-Glutamate (R04558, EC 4.3.2.10). Catalysed by imidazole glycerol-phosphate synthase subunit HisF: hisF (FGW37_08560); imidazole glycerol-phosphate synthase subunit HisH: hisH (FGW37_08575).
(6) D-erythro-1-(Imidazol-4-yl)glycerol 3-phosphate <=> 3-(Imidazol-4-yl)-2-oxopropyl phosphate. D-erythro-1-(Imidazol-4-yl)glycerol 3-phosphate <=> 3-(Imidazol-4-yl)-2-oxopropyl phosphate + H2O (R03457, EC 4.2.1.19). Catalysed by imidazoleglycerol-phosphate dehydratase: hisB (FGW37_08580).
(7) 3-(Imidazol-4-yl)-2-oxopropyl phosphate <=> L-Histidinol phosphate. L-Histidinol phosphate + 2-Oxoglutarate <=> 3-(Imidazol-4-yl)-2-oxopropyl phosphate + L-Glutamate (R03243, EC 2.6.1.9). Catalysed by histidinol-phosphate aminotransferase: FGW37_07895, FGW37_08585, hisC (FGW37_16885).
(8) L-Histidinol phosphate <=> L-Histidinol. L-Histidinol phosphate + H2O <=> L-Histidinol + Orthophosphate (R03013, EC 3.1.3.15). Catalysed by histidinol-phosphatase: hisN (FGW37_21815).
(9) L-Histidinol <=> L-Histidinal. L-Histidinol + NAD+ <=> L-Histidinal + NADH + H+ (R03012, EC 1.1.1.23). Catalysed by histidinol dehydrogenase: hisD (FGW37_08590).
(10) L-Histidinal <=> L-Histidine. L-Histidinal + H2O + NAD+ <=> L-Histidine + NADH + H+ (R01163, EC 1.1.1.23). Catalysed by histidinol dehydrogenase: hisD.

## C5 isoprenoid biosynthesis, non-mevalonate pathway (module M00096, complete in this genome)
(1) D-Glyceraldehyde 3-phosphate + Pyruvate <=> 1-Deoxy-D-xylulose 5-phosphate. Pyruvate + D-Glyceraldehyde 3-phosphate <=> 1-Deoxy-D-xylulose 5-phosphate + CO2 (R05636, EC 2.2.1.7). Catalysed by 1-deoxy-D-xylulose-5-phosphate synthase: dxs (FGW37_25260), dxs (FGW37_27105).
(2) 1-Deoxy-D-xylulose 5-phosphate <=> 2-C-Methyl-D-erythritol 4-phosphate. 2-C-Methyl-D-erythritol 4-phosphate + NADP+ <=> 1-Deoxy-D-xylulose 5-phosphate + NADPH + H+ (R05688, EC 1.1.1.267). Catalysed by 1-deoxy-D-xylulose-5-phosphate reductoisomerase: FGW37_23945.
(3) 2-C-Methyl-D-erythritol 4-phosphate <=> 4-(Cytidine 5'-diphospho)-2-C-methyl-D-erythritol. 2-C-Methyl-D-erythritol 4-phosphate + CTP <=> 4-(Cytidine 5'-diphospho)-2-C-methyl-D-erythritol + Diphosphate (R05633, EC 2.7.7.60). Catalysed by 2-C-methyl-D-erythritol 4-phosphate cytidylyltransferase: FGW37_19140.
(4) 4-(Cytidine 5'-diphospho)-2-C-methyl-D-erythritol <=> 2-Phospho-4-(cytidine 5'-diphospho)-2-C-methyl-D-erythritol. 4-(Cytidine 5'-diphospho)-2-C-methyl-D-erythritol + ATP <=> 2-Phospho-4-(cytidine 5'-diphospho)-2-C-methyl-D-erythritol + ADP (R05634, EC 2.7.1.148). Catalysed by 4-diphosphocytidyl-2-C-methyl-D-erythritol kinase: FGW37_13175.
(5) 2-Phospho-4-(cytidine 5'-diphospho)-2-C-methyl-D-erythritol <=> 2-C-Methyl-D-erythritol 2,4-cyclodiphosphate. 2-Phospho-4-(cytidine 5'-diphospho)-2-C-methyl-D-erythritol <=> 2-C-Methyl-D-erythritol 2,4-cyclodiphosphate + CMP (R05637, EC 4.6.1.12). Catalysed by 2-C-methyl-D-erythritol 2,4-cyclodiphosphate synthase: FGW37_19145.
(6) 2-C-Methyl-D-erythritol 2,4-cyclodiphosphate <=> 1-Hydroxy-2-methyl-2-butenyl 4-diphosphate. 2-C-Methyl-D-erythritol 2,4-cyclodiphosphate + 2 Reduced ferredoxin <=> 1-Hydroxy-2-methyl-2-butenyl 4-diphosphate + H2O + 2 Oxidized ferredoxin (R08689, EC 1.17.7.1). Catalysed by (E)-4-hydroxy-3-methylbut-2-enyl-diphosphate synthase: ispG (FGW37_23955), ispG (FGW37_27100). Alternatively: 1-Hydroxy-2-methyl-2-butenyl 4-diphosphate + H2O + Oxidized flavodoxin <=> 2-C-Methyl-D-erythritol 2,4-cyclodiphosphate + Reduced flavodoxin (R10859, EC 1.17.7.3). Catalysed by (E)-4-hydroxy-3-methylbut-2-enyl-diphosphate synthase: ispG.
(7) 1-Hydroxy-2-methyl-2-butenyl 4-diphosphate <=> Isopentenyl diphosphate. 1-Hydroxy-2-methyl-2-butenyl 4-diphosphate + 2 Reduced ferredoxin + 2 H+ <=> Isopentenyl diphosphate + 2 Oxidized ferredoxin + H2O (R05884, EC 1.17.7.4). Catalysed by 4-hydroxy-3-methylbut-2-en-1-yl diphosphate reductase: FGW37_21130.
(8) Isopentenyl diphosphate <=> Dimethylallyl diphosphate (R01123, EC 5.3.3.2). Catalysed by isopentenyl-diphosphate Delta-isomerase: FGW37_27015.

## Type II polyketide backbone biosynthesis, acyl-CoA + malonyl-CoA => polyketide (module M00778, complete in this genome)
(1) Malonyl-CoA <=> 3,5,7,9,11,13,15-Heptaoxo-hexadecanoyl-[acp]. 8 Malonyl-CoA + Acyl-carrier protein <=> 3,5,7,9,11,13,15-Heptaoxo-hexadecanoyl-[acp] + 8 CO2 + 8 CoA (R09258, EC 2.3.1.-). Catalysed by minimal PKS ketosynthase (KS/KS alpha): FGW37_04255, FGW37_16265; minimal PKS chain-length factor (CLF/KS beta): FGW37_04260, FGW37_16270; minimal PKS acyl carrier protein: FGW37_04265, FGW37_16275.
(2) 3,5,7,9,11,13,15-Heptaoxo-hexadecanoyl-[acp] <=> 7,9,12-Octaketide intermediate 1 (R09259). Catalysed by minimal PKS ketosynthase (KS/KS alpha): FGW37_04255, FGW37_16265; minimal PKS chain-length factor (CLF/KS beta): FGW37_04260, FGW37_16270; minimal PKS acyl carrier protein: FGW37_04265, FGW37_16275.
(3) 7,9,12-Octaketide intermediate 1 <=> 7,9,12-Octaketide intermediate 2. 7,9,12-Octaketide intermediate 1 + NADPH + H+ <=> 7,9,12-Octaketide intermediate 2 + NADP+ (R09262, EC 1.1.1.-). Catalysed by ketoreductase: FGW37_04270, FGW37_16250.
(4) 7,9,12-Octaketide intermediate 2 <=> 7,9,12-Octaketide intermediate 3. 7,9,12-Octaketide intermediate 2 <=> 7,9,12-Octaketide intermediate 3 + 2 H2O (R09265, EC 4.2.1.-). Catalysed by aromatase: FGW37_04275, FGW37_16280.
(5) 7,9,12-Octaketide intermediate 3 <=> Octaketide bicyclic intermediate. 7,9,12-Octaketide intermediate 3 <=> Octaketide bicyclic intermediate + H2O (R09305, EC 4.-.-.-). Catalysed by cyclase: FGW37_06960, FGW37_16300.
(6) From the substrate of step 1: Malonamoyl-[acyl-carrier protein] + Malonyl-CoA <=> 18-Carbamoyl-3,5,7,9,11,13,15,17-octaoxooctadecanoyl-[acp]. Malonamoyl-[acyl-carrier protein] + 8 Malonyl-CoA <=> 18-Carbamoyl-3,5,7,9,11,13,15,17-octaoxooctadecanoyl-[acp] + 8 CO2 + 8 CoA (R11516, EC 2.3.1.260). Catalysed by minimal PKS ketosynthase (KS/KS alpha): FGW37_04255, FGW37_16265; minimal PKS chain-length factor (CLF/KS beta): FGW37_04260, FGW37_16270; minimal PKS acyl carrier protein: FGW37_04265, FGW37_16275.
(7) 18-Carbamoyl-3,5,7,9,11,13,15,17-octaoxooctadecanoyl-[acp] <=> C-9 Reduced nonaketamide. 18-Carbamoyl-3,5,7,9,11,13,15,17-octaoxooctadecanoyl-[acp] + NADPH + H+ <=> C-9 Reduced nonaketamide + NADP+ (R06642, EC 1.1.1.-). Catalysed by ketoreductase: FGW37_04270, FGW37_16250.
(8) C-9 Reduced nonaketamide <=> Nonaketamide monocyclic intermediate. Reaction R09187. No gene is listed for this step.
(9) Nonaketamide monocyclic intermediate <=> Nonaketamide tricyclic intermediate. Reaction R09188. No gene is listed for this step.
(10) From the substrate of step 6: Malonyl-CoA <=> 3,5,7,9,11,13,15,17,19-Nonaoxo-eicosanoyl-[acp]. 10 Malonyl-CoA + Acyl-carrier protein <=> 3,5,7,9,11,13,15,17,19-Nonaoxo-eicosanoyl-[acp] + 10 CO2 + 10 CoA (R06643, EC 2.3.1.235, 2.3.1.-). Catalysed by minimal PKS ketosynthase (KS/KS alpha): FGW37_04255, FGW37_16265; minimal PKS chain-length factor (CLF/KS beta): FGW37_04260, FGW37_16270; minimal PKS acyl carrier protein: FGW37_04265, FGW37_16275.
(11) 3,5,7,9,11,13,15,17,19-Nonaoxo-eicosanoyl-[acp] => 7,9,12-Decaketide intermediate 1. Reaction R09260. No gene is listed for this step.
(12) 7,9,12-Decaketide intermediate 1 <=> 7,9,12-Decaketide intermediate 2. 7,9,12-Decaketide intermediate 1 + NADPH + H+ <=> 7,9,12-Decaketide intermediate 2 + NADP+ (R09263, EC 1.1.1.-). Catalysed by ketoreductase: FGW37_04270, FGW37_16250.
(13) 7,9,12-Decaketide intermediate 2 <=> 7,9,12-Decaketide intermediate 3. Reaction R09266. No gene is listed for this step.
(14) 7,9,12-Decaketide intermediate 3 <=> Deoxynogalonate. Reaction R09325. No gene is listed for this step.
(15) From the product of step 10: 3,5,7,9,11,13,15,17,19-Nonaoxo-eicosanoyl-[acp] <=> 7,12-Decaketide intermediate 1. Reaction R09268. No gene is listed for this step.
(16) 7,12-Decaketide intermediate 1 <=> Decaketide tricyclic intermediate. Reaction R09350. No gene is listed for this step.
(17) From the product of step 10: 3,5,7,9,11,13,15,17,19-Nonaoxo-eicosanoyl-[acp] <=> 9,14-Decaketide intermediate 1. Reaction R09269. No gene is listed for this step.

## Siroheme biosynthesis, glutamyl-tRNA => siroheme (module M00846, complete in this genome)
(1) L-Glutamyl-tRNA(Glu) <=> (S)-4-Amino-5-oxopentanoate. L-Glutamyl-tRNA(Glu) + NADPH + H+ <=> (S)-4-Amino-5-oxopentanoate + tRNA(Glu) + NADP+ (R04109, EC 1.2.1.70). Catalysed by glutamyl-tRNA reductase: FGW37_02235, FGW37_14870.
(2) (S)-4-Amino-5-oxopentanoate <=> 5-Aminolevulinate. 5-Aminolevulinate <=> (S)-4-Amino-5-oxopentanoate (R02272, EC 5.4.3.8). Catalysed by glutamate-1-semialdehyde 2,1-aminomutase: hemL (FGW37_02225), hemL (FGW37_14795).
(3) 5-Aminolevulinate <=> Porphobilinogen. 2 5-Aminolevulinate <=> Porphobilinogen + 2 H2O (R00036, EC 4.2.1.24). Catalysed by porphobilinogen synthase: hemB (FGW37_02240), FGW37_05530, hemB (FGW37_14855).
(4) Porphobilinogen <=> Hydroxymethylbilane. 4 Porphobilinogen + H2O <=> Hydroxymethylbilane + 4 Ammonia (R00084, EC 2.5.1.61). Catalysed by hydroxymethylbilane synthase: hemC (FGW37_05515), hemC (FGW37_05525), hemC (FGW37_14865), hemC (FGW37_17155).
(5) Hydroxymethylbilane <=> Uroporphyrinogen III. Hydroxymethylbilane <=> Uroporphyrinogen III + H2O (R03165, EC 4.2.1.75). Catalysed by uroporphyrinogen-III synthase: FGW37_17605; uroporphyrinogen III methyltransferase / synthase: FGW37_14860.
(6) Uroporphyrinogen III <=> Precorrin 2. 2 S-Adenosyl-L-methionine + Uroporphyrinogen III <=> 2 S-Adenosyl-L-homocysteine + Precorrin 2 (R03194, EC 2.1.1.107). Catalysed by uroporphyrin-III C-methyltransferase / precorrin-2 dehydrogenase / sirohydrochlorin ferrochelatase: cobA (FGW37_06290); uroporphyrinogen III methyltransferase / synthase: FGW37_14860.
(7) Precorrin 2 <=> Sirohydrochlorin. Precorrin 2 + NAD+ <=> Sirohydrochlorin + NADH + H+ (R03947, EC 1.3.1.76). Catalysed by uroporphyrin-III C-methyltransferase / precorrin-2 dehydrogenase / sirohydrochlorin ferrochelatase: cobA.
(8) Sirohydrochlorin <=> Siroheme. Siroheme + 2 H+ <=> Fe2+ + Sirohydrochlorin (R02864, EC 4.99.1.4). Catalysed by uroporphyrin-III C-methyltransferase / precorrin-2 dehydrogenase / sirohydrochlorin ferrochelatase: cobA.

## Threonine biosynthesis, aspartate => homoserine => threonine (module M00018, complete in this genome)
(1) L-Aspartate <=> 4-Phospho-L-aspartate. ATP + L-Aspartate <=> ADP + 4-Phospho-L-aspartate (R00480, EC 2.7.2.4). Catalysed by aspartate kinase: FGW37_17765.
(2) 4-Phospho-L-aspartate <=> L-Aspartate 4-semialdehyde. L-Aspartate 4-semialdehyde + Orthophosphate + NADP+ <=> 4-Phospho-L-aspartate + NADPH + H+ (R02291, EC 1.2.1.11). Catalysed by aspartate-semialdehyde dehydrogenase: FGW37_11170, FGW37_17770.
(3) L-Aspartate 4-semialdehyde <=> L-Homoserine. L-Homoserine + NAD+ <=> L-Aspartate 4-semialdehyde + NADH + H+ (R01773, EC 1.1.1.3). Catalysed by homoserine dehydrogenase: FGW37_22505. Alternatively: L-Homoserine + NADP+ <=> L-Aspartate 4-semialdehyde + NADPH + H+ (R01775, EC 1.1.1.3). Catalysed by homoserine dehydrogenase: FGW37_22505.
(4) L-Homoserine <=> O-Phospho-L-homoserine. ATP + L-Homoserine <=> ADP + O-Phospho-L-homoserine (R01771, EC 2.7.1.39). Catalysed by homoserine kinase: FGW37_22515.
(5) O-Phospho-L-homoserine <=> L-Threonine. O-Phospho-L-homoserine + H2O <=> L-Threonine + Orthophosphate (R01466, EC 4.2.3.1). Catalysed by threonine synthase: FGW37_19380, FGW37_22510, FGW37_29150.

## Ornithine-ammonia cycle (module M00978, complete in this genome)
(1) Ammonia <=> L-Glutamine. ATP + L-Glutamate + Ammonia <=> ADP + Orthophosphate + L-Glutamine (R00253, EC 6.3.1.2). Catalysed by glutamine synthetase: FGW37_02420, FGW37_06580, glnA (FGW37_09260), glnA (FGW37_09455), FGW37_32100.
(2) L-Glutamine <=> Carbamoyl phosphate. 2 ATP + L-Glutamine + HCO3- + H2O <=> 2 ADP + Orthophosphate + L-Glutamate + Carbamoyl phosphate (R00575, EC 6.3.5.5). Catalysed by carbamoyl-phosphate synthase large subunit: carB (FGW37_05915); carbamoyl-phosphate synthase small subunit: carA (FGW37_05920).
(3) Carbamoyl phosphate <=> L-Citrulline. Carbamoyl phosphate + L-Ornithine <=> Orthophosphate + L-Citrulline (R01398, EC 2.1.3.3). Catalysed by ornithine carbamoyltransferase: argF (FGW37_25100), argF (FGW37_26155).
(4) L-Citrulline <=> N-(L-Arginino)succinate. ATP + L-Citrulline + L-Aspartate <=> AMP + Diphosphate + N-(L-Arginino)succinate (R01954, EC 6.3.4.5). Catalysed by argininosuccinate synthase: FGW37_06375.
(5) N-(L-Arginino)succinate <=> L-Arginine. N-(L-Arginino)succinate <=> Fumarate + L-Arginine (R01086, EC 4.3.2.1). Catalysed by argininosuccinate lyase: argH (FGW37_06370).
(6) L-Arginine <=> CO2 + Ammonia. L-Arginine + 2 H2O <=> L-Ornithine + CO2 + 2 Ammonia (R13308, EC 3.5.3.27). Catalysed by arginine dihydrolase: FGW37_09690.

## Glyoxylate cycle (module M00012, complete in this genome)
(1) Acetyl-CoA + Oxaloacetate <=> Citrate. Citrate + CoA <=> Acetyl-CoA + H2O + Oxaloacetate (R00351, EC 2.3.3.1). Catalysed by citrate synthase: FGW37_03195, FGW37_11510, FGW37_19715, FGW37_24540, FGW37_24545.
(2) Citrate <=> cis-Aconitate. Citrate <=> cis-Aconitate + H2O (R01325, EC 4.2.1.3). Catalysed by aconitate hydratase A / 2-methylisocitrate dehydratase: acnA (FGW37_03180), acnA (FGW37_25125).
(3) cis-Aconitate <=> Isocitrate. Isocitrate <=> cis-Aconitate + H2O (R01900, EC 4.2.1.3). Catalysed by aconitate hydratase A / 2-methylisocitrate dehydratase: acnA.
(4) Isocitrate <=> Glyoxylate. Isocitrate <=> Succinate + Glyoxylate (R00479, EC 4.1.3.1). Catalysed by isocitrate/methylisocitrate lyase: aceA (FGW37_30250).
(5) Acetyl-CoA + Glyoxylate => (S)-Malate. Reaction R00472 or R00473 then R10612. No gene is listed for this step.
(6) (S)-Malate <=> Oxaloacetate. (S)-Malate + NAD+ <=> Oxaloacetate + NADH + H+ (R00342, EC 1.1.1.37). Catalysed by malate dehydrogenase: FGW37_20090.

## Leucine biosynthesis, 2-oxoisovalerate => 2-oxoisocaproate (module M00432, complete in this genome)
(1) 3-Methyl-2-oxobutanoic acid + Acetyl-CoA <=> alpha-Isopropylmalate. alpha-Isopropylmalate + CoA <=> Acetyl-CoA + 3-Methyl-2-oxobutanoic acid + H2O (R01213, EC 2.3.3.13). Catalysed by 2-isopropylmalate synthase: leuA (FGW37_10550), FGW37_23330.
(2) alpha-Isopropylmalate <=> (2R,3S)-3-Isopropylmalate. alpha-Isopropylmalate <=> 2-Isopropylmaleate + H2O (R03968, EC 4.2.1.33). Catalysed by 3-isopropylmalate/(R)-2-methylmalate dehydratase large subunit: leuC (FGW37_23470); 3-isopropylmalate/(R)-2-methylmalate dehydratase small subunit: leuD (FGW37_23475). Then: (2R,3S)-3-Isopropylmalate <=> 2-Isopropylmaleate + H2O (R04001, EC 4.2.1.33). Catalysed by 3-isopropylmalate/(R)-2-methylmalate dehydratase large subunit: leuC; 3-isopropylmalate/(R)-2-methylmalate dehydratase small subunit: leuD.
(3) (2R,3S)-3-Isopropylmalate => 4-Methyl-2-oxopentanoate. (2R,3S)-3-Isopropylmalate + NAD+ <=> (2S)-2-Isopropyl-3-oxosuccinate + NADH + H+ (R04426, EC 1.1.1.85). Catalysed by 3-isopropylmalate dehydrogenase: FGW37_23315. Then: 4-Methyl-2-oxopentanoate + CO2 <=> (2S)-2-Isopropyl-3-oxosuccinate (R01652). Non-enzymatic.

## C10-C20 isoprenoid biosynthesis, bacteria (module M00364, complete in this genome)
(1) Dimethylallyl diphosphate + Isopentenyl diphosphate <=> Geranyl diphosphate. Dimethylallyl diphosphate + Isopentenyl diphosphate <=> Diphosphate + Geranyl diphosphate (R01658, EC 2.5.1.1). Catalysed by geranylgeranyl diphosphate synthase, type I: FGW37_03145, FGW37_03790, FGW37_11390, FGW37_27080, FGW37_29990.
(2) Geranyl diphosphate + Isopentenyl diphosphate <=> trans,trans-Farnesyl diphosphate. Geranyl diphosphate + Isopentenyl diphosphate <=> Diphosphate + trans,trans-Farnesyl diphosphate (R02003, EC 2.5.1.10). Catalysed by geranylgeranyl diphosphate synthase, type I: FGW37_03145, FGW37_03790, FGW37_11390, FGW37_27080, FGW37_29990.
(3) trans,trans-Farnesyl diphosphate + Isopentenyl diphosphate <=> Geranylgeranyl diphosphate. trans,trans-Farnesyl diphosphate + Isopentenyl diphosphate <=> Diphosphate + Geranylgeranyl diphosphate (R02061, EC 2.5.1.29). Catalysed by geranylgeranyl diphosphate synthase, type I: FGW37_03145, FGW37_03790, FGW37_11390, FGW37_27080, FGW37_29990.

## Cysteine biosynthesis, serine => cysteine (module M00021, complete in this genome)
(1) L-Serine <=> O-Acetyl-L-serine. L-Serine + Acetyl-CoA <=> O-Acetyl-L-serine + CoA (R00586, EC 2.3.1.30). Catalysed by serine O-acetyltransferase: FGW37_17565.
(2) O-Acetyl-L-serine + Hydrogen sulfide <=> L-Cysteine. O-Acetyl-L-serine + Hydrogen sulfide <=> L-Cysteine + Acetate (R00897, EC 2.5.1.47). Catalysed by cysteine synthase: FGW37_17550.

## Heme biosynthesis, plants and bacteria, glutamate => heme (module M00121, partly present)
(1) L-Glutamate <=> L-Glutamyl-tRNA(Glu). tRNA(Glu) + L-Glutamate + ATP <=> L-Glutamyl-tRNA(Glu) + Diphosphate + AMP (R05578, EC 6.1.1.17). Catalysed by glutamyl-tRNA synthetase: FGW37_02285, FGW37_23415.
(2) L-Glutamyl-tRNA(Glu) <=> (S)-4-Amino-5-oxopentanoate. Reaction R04109 (FGW37_02235, FGW37_14870), as in step 1 of module M00846.
(3) (S)-4-Amino-5-oxopentanoate <=> 5-Aminolevulinate. Reaction R02272 (hemL), as in step 2 of module M00846.
(4) 5-Aminolevulinate <=> Porphobilinogen. Reaction R00036 (hemB, FGW37_05530), as in step 3 of module M00846.
(5) Porphobilinogen <=> Hydroxymethylbilane. Reaction R00084 (hemC), as in step 4 of module M00846.
(6) Hydroxymethylbilane <=> Uroporphyrinogen III. Reaction R03165 (FGW37_17605, FGW37_14860), as in step 5 of module M00846.
(7) Uroporphyrinogen III <=> Coproporphyrinogen III. Uroporphyrinogen III <=> Coproporphyrinogen III + 4 CO2 (R03197, EC 4.1.1.37). Catalysed by uroporphyrinogen decarboxylase: hemE (FGW37_25370).
(8) Coproporphyrinogen III <=> Protoporphyrinogen IX. Reaction R03220 or R06895. No gene is listed for this step.
(9) Protoporphyrinogen IX <=> Protoporphyrin. Protoporphyrinogen IX + 3 Oxygen <=> Protoporphyrin + 3 Hydrogen peroxide (R03222, EC 1.3.3.4). Catalysed by protoporphyrinogen/coproporphyrinogen III oxidase: hemG (FGW37_25430).
(10) Protoporphyrin <=> Heme. Protoporphyrin + Fe2+ <=> Heme + 2 H+ (R00310, EC 4.98.1.1). Catalysed by protoporphyrin/coproporphyrin ferrochelatase: FGW37_24635.

## Riboflavin biosynthesis, plants and bacteria, GTP => riboflavin/FMN/FAD (module M00125, partly present)
(1) GTP <=> 2,5-Diamino-6-(5-phospho-D-ribosylamino)pyrimidin-4(3H)-one. GTP + 4 H2O <=> Formate + 2,5-Diamino-6-(5-phospho-D-ribosylamino)pyrimidin-4(3H)-one + 2 Orthophosphate (R00425, EC 3.5.4.25). Catalysed by GTP cyclohydrolase II: ribA (FGW37_30535), FGW37_30640; 3,4-dihydroxy 2-butanone 4-phosphate synthase / GTP cyclohydrolase II: FGW37_05715.
(2) 2,5-Diamino-6-(5-phospho-D-ribosylamino)pyrimidin-4(3H)-one <=> 5-Amino-6-(5'-phosphoribosylamino)uracil. 2,5-Diamino-6-(5-phospho-D-ribosylamino)pyrimidin-4(3H)-one + H2O <=> 5-Amino-6-(5'-phosphoribosylamino)uracil + Ammonia (R03459, EC 3.5.4.26). Catalysed by diaminohydroxyphosphoribosylaminopyrimidine deaminase / 5-amino-6-(5-phosphoribosylamino)uracil reductase: ribD (FGW37_05700), ribD (FGW37_30620).
(3) 5-Amino-6-(5'-phosphoribosylamino)uracil <=> 5-Amino-6-(5'-phospho-D-ribitylamino)uracil. 5-Amino-6-(5'-phospho-D-ribitylamino)uracil + NADP+ <=> 5-Amino-6-(5'-phosphoribosylamino)uracil + NADPH + H+ (R03458, EC 1.1.1.193). Catalysed by diaminohydroxyphosphoribosylaminopyrimidine deaminase / 5-amino-6-(5-phosphoribosylamino)uracil reductase: ribD.
(4) 5-Amino-6-(5'-phospho-D-ribitylamino)uracil <=> 5-Amino-6-(1-D-ribitylamino)uracil. Reaction R07280. No gene is listed for this step.
(5) New starting compound: D-Ribulose 5-phosphate <=> L-3,4-Dihydroxybutan-2-one 4-phosphate. D-Ribulose 5-phosphate <=> L-3,4-Dihydroxybutan-2-one 4-phosphate + Formate (R07281, EC 4.1.99.12). Catalysed by 3,4-dihydroxy 2-butanone 4-phosphate synthase / GTP cyclohydrolase II: FGW37_05715.
(6) 5-Amino-6-(1-D-ribitylamino)uracil + L-3,4-Dihydroxybutan-2-one 4-phosphate <=> 6,7-Dimethyl-8-(D-ribityl)lumazine. 5-Amino-6-(1-D-ribitylamino)uracil + L-3,4-Dihydroxybutan-2-one 4-phosphate <=> 6,7-Dimethyl-8-(D-ribityl)lumazine + 2 H2O + Orthophosphate (R04457, EC 2.5.1.78). Catalysed by 6,7-dimethyl-8-ribityllumazine synthase: FGW37_05720.
(7) 6,7-Dimethyl-8-(D-ribityl)lumazine <=> Riboflavin. 2 6,7-Dimethyl-8-(D-ribityl)lumazine <=> Riboflavin + 5-Amino-6-(1-D-ribitylamino)uracil (R00066, EC 2.5.1.9). Catalysed by riboflavin synthase: FGW37_05705.
(8) Riboflavin <=> FMN. ATP + Riboflavin <=> ADP + FMN (R00549, EC 2.7.1.26). Catalysed by riboflavin kinase / FMN adenylyltransferase: FGW37_24030.
(9) FMN <=> FAD. ATP + FMN <=> Diphosphate + FAD (R00161, EC 2.7.7.2). Catalysed by riboflavin kinase / FMN adenylyltransferase: FGW37_24030.

## Lysine biosynthesis, DAP aminotransferase pathway, aspartate => lysine (module M00527, partly present)
(1) L-Aspartate <=> 4-Phospho-L-aspartate. Reaction R00480 (FGW37_17765), as in step 1 of module M00018.
(2) 4-Phospho-L-aspartate <=> L-Aspartate 4-semialdehyde. Reaction R02291 (FGW37_11170, FGW37_17770), as in step 2 of module M00018.
(3) L-Aspartate 4-semialdehyde <=> (2S,4S)-4-Hydroxy-2,3,4,5-tetrahydrodipicolinate. L-Aspartate 4-semialdehyde + Pyruvate <=> (2S,4S)-4-Hydroxy-2,3,4,5-tetrahydrodipicolinate + H2O (R10147, EC 4.3.3.7). Catalysed by 4-hydroxy-tetrahydrodipicolinate synthase: dapA (FGW37_07985), dapA (FGW37_24125), FGW37_26150, FGW37_26975.
(4) (2S,4S)-4-Hydroxy-2,3,4,5-tetrahydrodipicolinate <=> 2,3,4,5-Tetrahydrodipicolinate. 2,3,4,5-Tetrahydrodipicolinate + NAD+ + H2O <=> (2S,4S)-4-Hydroxy-2,3,4,5-tetrahydrodipicolinate + NADH + H+ (R04198, EC 1.17.1.8). Catalysed by 4-hydroxy-tetrahydrodipicolinate reductase: FGW37_24100. Alternatively: 2,3,4,5-Tetrahydrodipicolinate + NADP+ + H2O <=> (2S,4S)-4-Hydroxy-2,3,4,5-tetrahydrodipicolinate + NADPH + H+ (R04199, EC 1.17.1.8). Catalysed by 4-hydroxy-tetrahydrodipicolinate reductase: FGW37_24100.
(5) 2,3,4,5-Tetrahydrodipicolinate <=> LL-2,6-Diaminoheptanedioate. Reaction R07613. No gene is listed for this step.
(6) LL-2,6-Diaminoheptanedioate <=> meso-2,6-Diaminoheptanedioate (R02735, EC 5.1.1.7). Catalysed by diaminopimelate epimerase: FGW37_24340.
(7) meso-2,6-Diaminoheptanedioate <=> L-Lysine. meso-2,6-Diaminoheptanedioate <=> L-Lysine + CO2 (R00451, EC 4.1.1.20). Catalysed by diaminopimelate decarboxylase: FGW37_02650, FGW37_07120, FGW37_12810, lysA (FGW37_22500), lysA (FGW37_25830), FGW37_28395.

## Shikimate pathway, phosphoenolpyruvate + erythrose-4P => chorismate (module M00022, partly present)
(1) Phosphoenolpyruvate + D-Erythrose 4-phosphate <=> 2-Dehydro-3-deoxy-D-arabino-heptonate 7-phosphate. Phosphoenolpyruvate + D-Erythrose 4-phosphate + H2O <=> 2-Dehydro-3-deoxy-D-arabino-heptonate 7-phosphate + Orthophosphate (R01826, EC 2.5.1.54). Catalysed by 3-deoxy-7-phosphoheptulonate synthase: FGW37_08900, FGW37_24775.
(2) 2-Dehydro-3-deoxy-D-arabino-heptonate 7-phosphate <=> 3-Dehydroquinate. 2-Dehydro-3-deoxy-D-arabino-heptonate 7-phosphate <=> 3-Dehydroquinate + Orthophosphate (R03083, EC 4.2.3.4). Catalysed by 3-dehydroquinate synthase: FGW37_05975.
(3) 3-Dehydroquinate <=> 3-Dehydroshikimate. 3-Dehydroquinate <=> 3-Dehydroshikimate + H2O (R03084, EC 4.2.1.10). Catalysed by 3-dehydroquinate dehydratase II: aroQ (FGW37_05970).
(4) 3-Dehydroshikimate <=> Shikimate. Reaction R02413. No gene is listed for this step.
(5) Shikimate <=> Shikimate 3-phosphate. ATP + Shikimate <=> ADP + Shikimate 3-phosphate (R02412, EC 2.7.1.71). Catalysed by shikimate kinase: FGW37_05980.
(6) Shikimate 3-phosphate <=> 5-O-(1-Carboxyvinyl)-3-phosphoshikimate. Phosphoenolpyruvate + Shikimate 3-phosphate <=> Orthophosphate + 5-O-(1-Carboxyvinyl)-3-phosphoshikimate (R03460, EC 2.5.1.19). Catalysed by 3-phosphoshikimate 1-carboxyvinyltransferase: aroA (FGW37_21835).
(7) 5-O-(1-Carboxyvinyl)-3-phosphoshikimate <=> Chorismate. 5-O-(1-Carboxyvinyl)-3-phosphoshikimate <=> Chorismate + Orthophosphate (R01714, EC 4.2.3.5). Catalysed by chorismate synthase: aroC (FGW37_05985).

## Tryptophan biosynthesis, chorismate => tryptophan (module M00023, partly present)
(1) Chorismate <=> Anthranilate. Chorismate + Ammonia <=> Anthranilate + Pyruvate + H2O (R00985, EC 4.1.3.27). Catalysed by anthranilate synthase component I: FGW37_08535. Alternatively: Chorismate + L-Glutamine <=> Anthranilate + Pyruvate + L-Glutamate (R00986, EC 4.1.3.27). Catalysed by anthranilate synthase component I: FGW37_08535.
(2) Anthranilate <=> N-(5-Phospho-D-ribosyl)anthranilate. N-(5-Phospho-D-ribosyl)anthranilate + Diphosphate <=> Anthranilate + 5-Phospho-alpha-D-ribose 1-diphosphate (R01073, EC 2.4.2.18). Catalysed by anthranilate phosphoribosyltransferase: trpD (FGW37_09030).
(3) N-(5-Phospho-D-ribosyl)anthranilate <=> 1-(2-Carboxyphenylamino)-1-deoxy-D-ribulose 5-phosphate (R03509, EC 5.3.1.24). Catalysed by phosphoribosyl isomerase A: priA.
(4) 1-(2-Carboxyphenylamino)-1-deoxy-D-ribulose 5-phosphate <=> Indoleglycerol phosphate. 1-(2-Carboxyphenylamino)-1-deoxy-D-ribulose 5-phosphate <=> Indoleglycerol phosphate + CO2 + H2O (R03508, EC 4.1.1.48). Catalysed by indole-3-glycerol phosphate synthase: trpC (FGW37_08515).
(5) Indoleglycerol phosphate <=> L-Tryptophan. L-Serine + Indoleglycerol phosphate <=> L-Tryptophan + D-Glyceraldehyde 3-phosphate + H2O (R02722, EC 4.2.1.20). Catalysed by tryptophan synthase alpha chain: FGW37_08505; tryptophan synthase beta chain: trpB (FGW37_08510).

## Dihydrokalafungin biosynthesis, octaketide => dihydrokalafungin (module M00779, partly present)
(1) Octaketide bicyclic intermediate <=> (S)-Chiral alcohol. Octaketide bicyclic intermediate + NADPH + H+ <=> (S)-Chiral alcohol + NADP+ (R09306, EC 1.1.1.-). Catalysed by ketoreductase RED1: FGW37_16245.
(2) (S)-Chiral alcohol <=> (S)-Hemiketal (R09307). Catalysed by ketoreductase RED1: FGW37_16245.
(3) (S)-Hemiketal <=> (S)-DNPA. (S)-Hemiketal <=> (S)-DNPA + H2O (R09308, EC 4.2.1.-). Catalysed by ketoreductase RED1: FGW37_16245; actinorhodin biosynthesis protein ActVIA: FGW37_16285; dehydratase: FGW37_16230.
(4) (S)-DNPA <=> 6-Deoxydihydrokalafungin. Reaction R06695. No gene is listed for this step.
(5) 6-Deoxydihydrokalafungin => Dihydrokalafungin. 6-Deoxydihydrokalafungin + Reduced FMN + Oxygen <=> Dihydrokalafungin + FMN + H2O (R09314, EC 1.14.14.-). Catalysed by two-component flavin-dependent monooxygenase: FGW37_16310. Then: Reduced FMN + NAD+ <=> FMN + NADH + H+ (R05705, EC 1.5.1.-). Catalysed by flavin reductase ActVB: FGW37_16255. Then: 6-Deoxydihydrokalafungin + Oxygen <=> Dihydrokalafungin + H2O (R06696). Catalysed by C-6 monooxygenase: FGW37_16170.

## Ubiquinone biosynthesis, prokaryotes, chorismate (+ polyprenyl-PP) => ubiquinol (module M00117, partly present)
(1) Chorismate <=> 4-Hydroxybenzoate. Reaction R01302. No gene is listed for this step.
(2) 4-Hydroxybenzoate + all-trans-Polyprenyl diphosphate <=> 4-Hydroxy-3-polyprenylbenzoate. all-trans-Polyprenyl diphosphate + 4-Hydroxybenzoate <=> 4-Hydroxy-3-polyprenylbenzoate + Diphosphate (R05000, EC 2.5.1.39). Catalysed by 4-hydroxybenzoate polyprenyltransferase: FGW37_14740.
(3) 4-Hydroxy-3-polyprenylbenzoate <=> 2-Polyprenylphenol. 2-Polyprenylphenol + CO2 <=> 4-Hydroxy-3-polyprenylbenzoate (R04985, EC 4.1.1.98). Catalysed by 4-hydroxy-3-polyprenylbenzoate decarboxylase: FGW37_14745; flavin prenyltransferase: FGW37_14735.
(4) 2-Polyprenylphenol <=> 2-Polyprenyl-6-hydroxyphenol. Reaction R08768. No gene is listed for this step.
(5) 2-Polyprenyl-6-hydroxyphenol <=> 2-Polyprenyl-6-methoxyphenol. 2-Polyprenyl-6-hydroxyphenol + S-Adenosyl-L-methionine <=> 2-Polyprenyl-6-methoxyphenol + S-Adenosyl-L-homocysteine (R08769, EC 2.1.1.222). Catalysed by 2-polyprenyl-6-hydroxyphenyl methylase / 3-demethylubiquinone-9 3-methyltransferase: FGW37_27205, ubiG (FGW37_32485).
(6) 2-Polyprenyl-6-methoxyphenol <=> 2-Methoxy-6-all-trans-polyprenyl-1,4-benzoquinol. Reaction R12658. No gene is listed for this step.
(7) 2-Methoxy-6-all-trans-polyprenyl-1,4-benzoquinol <=> 5-Methoxy-2-methyl-3-(all-trans-polyprenyl)benzene-1,4-diol. S-Adenosyl-L-methionine + 2-Methoxy-6-all-trans-polyprenyl-1,4-benzoquinol <=> S-Adenosyl-L-homocysteine + 5-Methoxy-2-methyl-3-(all-trans-polyprenyl)benzene-1,4-diol (R09737, EC 2.1.1.201). Catalysed by demethylmenaquinone methyltransferase / 2-methoxy-6-polyprenyl-1,4-benzoquinol methylase: FGW37_14660.
(8) 5-Methoxy-2-methyl-3-(all-trans-polyprenyl)benzene-1,4-diol <=> 3-Demethylubiquinol. Reaction R12067. No gene is listed for this step.
(9) 3-Demethylubiquinol <=> Ubiquinol. S-Adenosyl-L-methionine + 3-Demethylubiquinol <=> S-Adenosyl-L-homocysteine + Ubiquinol (R12657, EC 2.1.1.64). Catalysed by 2-polyprenyl-6-hydroxyphenyl methylase / 3-demethylubiquinone-9 3-methyltransferase: FGW37_27205, ubiG.

## Pantothenate biosynthesis, valine/L-aspartate => pantothenate (module M00119, partly present)
(1) L-Valine <=> 3-Methyl-2-oxobutanoic acid. Reaction R01214 (FGW37_06235, FGW37_23320), as in step 5 of module M00019.
(2) 3-Methyl-2-oxobutanoic acid <=> 2-Dehydropantoate. 5,10-Methylenetetrahydrofolate + 3-Methyl-2-oxobutanoic acid + H2O <=> Tetrahydrofolate + 2-Dehydropantoate (R01226, EC 2.1.2.11). Catalysed by 3-methyl-2-oxobutanoate hydroxymethyltransferase: panB (FGW37_09545).
(3) 2-Dehydropantoate <=> (R)-Pantoate. Reaction R02472. No gene is listed for this step.
